Fatty acid oxidation in Escherichia coli MP021561 3
Subsystem of AGORA2 Escherichia coli MP021561 3, a genome-scale metabolic model of Escherichia coli MP021561 3, version 2.01. It holds 21 reactions and 20 genes.

- Acetyl-CoA + Butanoyl-CoA ⇌ 3-Oxohexanoyl-CoA + CoA in the cytosol. acetyl-CoA C-acyltransferase (butanoyl-CoA) (r) (EC 2.3.1.16), encoded by (ECMP0215613_RS23920 or WP_000438729.1 or WP_000531990.1 or ECMP0215613_RS15155) or (ECMP0215613_RS15155 or WP_000656029.1 or ECMP0215613_RS17735 or ECMP0215613_RS23920).
- Acetyl-CoA + Hexanoyl-CoA (n-C6:0CoA) ⇌ 3-Oxooctanoyl-CoA + CoA in the cytosol. acetyl-CoA C-acyltransferase (hexanoyl-CoA) (r) (EC 2.3.1.16), encoded by ECMP0215613_RS23920 or WP_000531990.1 or WP_000438729.1 or ECMP0215613_RS15155.
- Acetyl-CoA + Octanoyl-CoA (n-C8:0CoA) ⇌ 3-Oxodecanoyl-CoA + CoA in the cytosol. acetyl-CoA C-acyltransferase (octanoyl-CoA) (r) (EC 2.3.1.16), encoded by ECMP0215613_RS23920 or WP_000531990.1 or WP_000438729.1 or ECMP0215613_RS15155.
- Acetyl-CoA + Decanoyl-CoA (n-C10:0CoA) ⇌ 3-Oxododecanoyl-CoA + CoA in the cytosol. acetyl-CoA C-acyltransferase (decanoyl-CoA) (r) (EC 2.3.1.16), encoded by WP_000438729.1 or WP_000531990.1 or ECMP0215613_RS23920 or ECMP0215613_RS15155.
- Acetyl-CoA + Dodecanoyl-CoA (n-C12:0CoA) ⇌ 3-Oxotetradecanoyl-CoA + CoA in the cytosol. acetyl-CoA C-acyltransferase (dodecanoyl-CoA) (r) (EC 2.3.1.16), encoded by ECMP0215613_RS15155 or ECMP0215613_RS23920 or WP_000438729.1 or WP_000531990.1.
- Acetyl-CoA + Tetradecanoyl-CoA (n-C14:0CoA) ⇌ 3-oxopalmitoyl-CoA(4-) + CoA in the cytosol. acetyl-CoA C-acyltransferase (tetradecanoyl-CoA) (r) (EC 2.3.1.16), encoded by ECMP0215613_RS15155 or WP_000438729.1 or WP_000531990.1 or ECMP0215613_RS23920.
- H2O + O-Acylcarnitine ⇌ R total + L-Carnitine + H+ in the cytosol. O-Acylcarnitine acylhydrolase, encoded by ECMP0215613_RS06875 or WP_000815435.1.
- L-Carnitine + crotonobetainyl-CoA ⇌ L-Carnitinyl-CoA + crotonobetaine in the cytosol. crotonobetainyl-CoA: carnitine CoA transferase (EC 2.8.3.21), encoded by ECMP0215613_RS03210.
- gamma-butyrobetainyl-CoA + NAD+ ⇌ crotonobetainyl-CoA + H+ + NADH in the cytosol. Butyrobetainyl-CoA conversion to crotonobetainyl-CoA, no gene assigned.
- cis,cis-11,14-eicosadienoyl-CoA + H2O → CoA + Cis,Cis-11,14-Eicosadienoic Acid + H+ in the cytosol. Acylcoa Hydrolase, Cis, Cis-11, 14-Eicosadienoyl Coenzyme A, encoded by ECMP0215613_RS04825 or ECMP0215613_RS14250.
- (13Z,16Z)-Docosadi-13,16-enoyl-CoA + H2O ⇌ CoA + 13,16-Docosadienoic acid + 2 H+ in the cytosol. (13Z,16Z)-Docosadi-13,16-enoyl-CoA hydrolase, encoded by ECMP0215613_RS04825 or ECMP0215613_RS14250.
- H2O + Octanoyl-ACP (n-C8:0ACP) → acyl carrier protein + H+ + octanoate (n-C8:0) in the cytosol. fatty-acyl-ACP hydrolase (EC 3.1.2.21), encoded by ECMP0215613_RS04825 or ECMP0215613_RS14250.
- acyl carrier protein + Acetyl-CoA ⇌ Acetyl-ACP + CoA in the cytosol. Acetyl Coenzyme A Acp Transacylase (EC 2.3.1.38), encoded by ECMP0215613_RS08700 and ECMP0215613_RS08720.
- Decanoyl-ACP (n-C10:0ACP) + H2O ⇌ acyl carrier protein + caprate + H+ in the cytosol. fatty-acyl-ACP hydrolase, encoded by ECMP0215613_RS04825 or ECMP0215613_RS14250.
- acyl carrier protein + Malonyl-CoA ⇌ CoA + Malonyl-[acyl-carrier protein] in the cytosol. Malonyl Coenzyme A-Acp Transacylase (EC 2.3.1.85), encoded by ECMP0215613_RS08705.
- (S)-3-Hydroxyacyl-CoA + NAD+ ⇌ 3-Oxoacyl-CoA + H+ + NADH in the cytosol. (3S)-3-Hydroxyacyl-CoA:NAD+ oxidoreductase, encoded by ECMP0215613_RS23925 or ECMP0215613_RS15150.
- clupanodonyl CoA + H2O → clupanodonic acid + CoA + H+ in the cytosol. Palmitoyl Coenzyme A Hydrolase (EC 3.1.2.2), encoded by ECMP0215613_RS14250 or ECMP0215613_RS04825.
- 11Z,14Z,17Z-Eicosatrienoyl Coenzyme A + H2O → 11,14,17-Eicosatrienoic acid + CoA + H+ in the cytosol. Palmitoyl Coenzyme A Hydrolase (EC 3.1.2.2), encoded by ECMP0215613_RS14250 or ECMP0215613_RS04825.
- adrenyl coenzyme A + H2O → adrenic acid + CoA + H+ in the cytosol. Palmitoyl Coenzyme A Hydrolase (EC 3.1.2.2), encoded by ECMP0215613_RS04825 or ECMP0215613_RS14250.
- O2 + Palmitoyl-CoA (n-C16:0CoA) + All-trans-Retinol → Retinyl Palmitate + CoA + H2O in the cytosol. Palmitoyl-CoA:retinol O-acyltransferase, encoded by WP_000086722.1 or ECMP0215613_RS14935 or WP_000582978.1.
- H2O + leukotriene C4(2-) ⇌ L-glutamate + Leukotriene D4 in the cytosol. (5-Glutamyl)-Peptide:Amino-Acid 5-Glutamyltransferase Arachidonic Acid Metabolism (EC 3.4.19.14), encoded by WP_000513775.1.